# Phospholipid Biosynthesis CL(18:1(9Z)/18:1(9Z)/17:0cycw7/17:0cycw7) (SMP0122004, PW123312)

Organism: Pseudomonas aeruginosa
Category: Metabolic

## Summary
Phospholipids are membrane components in E. coli. The major phospholipids of E. coli are phosphatidylethanolamine, phosphatidylglycerol, and cardiolipin. All phospholipids contain sn-glycerol-3-phosphate esterified with fatty acids at the sn-1 and sn-2 positions. The reaction starts from a glycerone phosphate (dihydroxyacetone phosphate) produced in glycolysis. The glycerone phosphate is transformed into an sn-glycerol 3-phosphate (glycerol 3 phosphate) by NADPH-driven glycerol-3-phosphate dehydrogenase. sn-Glycerol 3-phosphate is transformed to a 1-acyl-sn-glycerol 3-phosphate (lysophosphatidic acid). This can be achieved by an sn-glycerol-3-phosphate acyltransferase that interacts either with a long-chain acyl-CoA or with an acyl-[acp]. The 1-acyl-sn-glycerol 3-phosphate is transformed into a 1,2-diacyl-sn-glycerol 3-phosphate (phosphatidic acid) through a 1-acylglycerol-3-phosphate O-acyltransferase. This compound is then converted into a CPD-diacylglycerol through a CTP phosphatidate cytididyltransferase. CPD-diacylglycerol can be transformed either into an L-1-phosphatidylserine or an L-1-phosphatidylglycerol-phosphate through a phosphatidylserine synthase or a phosphatidylglycerophosphate synthase, respectively. The L-1-phosphatidylserine transforms into L-1-phosphatidylethanolamine through a phosphatidylserine decarboxylase. On the other hand, L-1-phosphatidylglycerol-phosphate gets transformed into an L-1-phosphatidyl-glycerol through a phosphatidylglycerophosphatase. These 2 products combine to produce a cardiolipin and an ethanolamine. The L-1 phosphatidyl-glycerol can also interact with cardiolipin synthase resulting in a glycerol and a cardiolipin.

## Steps
1. Dihydroxyacetone phosphate + Hydrogen Ion + NADPH => NADP + Glycerol 3-phosphate; catalysed by glycerol-3-phosphate dehydrogenase (aerobic); EC 1.1.1.94
2. CDP-DG(17:0cycw7/17:0cycw7) + Glycerol 3-phosphate => Cytidine monophosphate + Hydrogen Ion + PGP(17:0cycw7/17:0cycw7); EC 2.7.8.5
3. Water + PGP(17:0cycw7/17:0cycw7) => PG(17:0cycw7/17:0cycw7) + Phosphate; catalysed by phosphatidylglycerophosphatase
4. PG(18:1(9Z)/18:1(9Z)) + PG(17:0cycw7/17:0cycw7) => Glycerol + CL(18:1(9Z)/18:1(9Z)/17:0cycw7/17:0cycw7); catalysed by cardiolipin synthase (clsA); EC 2.7.8.-
5. acyl-[acp] + Glycerol 3-phosphate => a holo-[acyl-carrier protein] + LPA(18:1(9Z)/0:0); catalysed by Glycerol-3-phosphate acyltransferase (plsB); EC 2.3.1.15
6. LPA(18:1(9Z)/0:0) + acyl-[acp] => a holo-[acyl-carrier protein] + PA(18:1(9Z)/18:1(9Z)); EC 2.3.1.51
7. Cytidine triphosphate + Hydrogen Ion + PA(18:1(9Z)/18:1(9Z)) => CDP-DG(18:1(9Z)/18:1(9Z)) + Pyrophosphate
8. CDP-DG(18:1(9Z)/18:1(9Z)) + L-Serine => Cytidine monophosphate + Hydrogen Ion + PS(18:1(9Z)/18:1(9Z))
9. Hydrogen Ion + PS(18:1(9Z)/18:1(9Z)) => Carbon dioxide + PE(18:1(9Z)/18:1(9Z)); catalysed by Phosphatidylserine decarboxylase proenzyme (psd)
10. PG(17:0cycw7/17:0cycw7) + PE(18:1(9Z)/18:1(9Z)) => Ethanolamine + CL(18:1(9Z)/18:1(9Z)/17:0cycw7/17:0cycw7)
11. LPA(18:1(9Z)/0:0) + Oleoyl-CoA => Coenzyme A + PA(18:1(9Z)/18:1(9Z))
12. Oleoyl-CoA + Glycerol 3-phosphate => Coenzyme A + LPA(18:1(9Z)/0:0); catalysed by Glycerol-3-phosphate acyltransferase (plsB)

## Linked pathways
Glycolysis and Pyruvate Dehydrogenase (SMP0000807) via Dihydroxyacetone phosphate

## Proteins
Cardiolipin synthase A (clsA, B7V5T6); acyl-[acp]; Phosphatidylserine decarboxylase proenzyme (psd, A6VD70); Glycerol-3-phosphate acyltransferase (plsB, B7V2U0)

## Metabolites
CDP-DG(17:0cycw7/17:0cycw7); CDP-DG(18:1(9Z)/18:1(9Z)); CL(18:1(9Z)/18:1(9Z)/17:0cycw7/17:0cycw7); Carbon dioxide; Coenzyme A; Cytidine monophosphate; Cytidine triphosphate; Dihydroxyacetone phosphate; Ethanolamine; Glycerol; Glycerol 3-phosphate; Hydrogen Ion; L-Serine; LPA(18:1(9Z)/0:0); NADP; NADPH; Oleoyl-CoA; PA(18:1(9Z)/18:1(9Z)); PE(18:1(9Z)/18:1(9Z)); PG(17:0cycw7/17:0cycw7); PG(18:1(9Z)/18:1(9Z)); PGP(17:0cycw7/17:0cycw7); PS(18:1(9Z)/18:1(9Z)); Phosphate; Pyrophosphate; Water; a holo-[acyl-carrier protein]